Organism: Mus musculus
Category: Metabolic
Propagated by homology from PW017566

Summary
A triglyceride (TG, triacylglycerol, TAG, or triacylglyceride) is an ester derived from glycerol and three fatty acids. Triglycerides are the main constituents of body fat in humans and other animals, as well as vegetable fat. They are also present in the blood to enable the bidirectional transference of adipose fat and blood glucose from the liver, and are a major component of human skin oils. (Wikipedia) De novo biosynthesis of triglycerides is also known as the phosphatidic acid pathway, and it is mainly associated with the liver and adipose tissue. All membrane-localized enzymes are coloured dark green in the image. First, dihydroxyacetone phosphate (or glycerone phosphate) from glycolysis is used by the cytosolic enzyme glycerol-3-phosphate dehydrogenase [NAD(+)] to synthesize sn-glycerol 3-phosphate. Second, the mitochondrial outer membrane enzyme glycerol-3-phosphate acyltransferase esterifies an acyl-group to the sn-1 position of sn-glycerol 3-phosphate to form 1-acyl-sn-glycerol 3-phosphate (lysophosphatidic acid or LPA). The next three steps are localized to the endoplasmic reticulum membrane. The enzyme 1-acyl-sn-glycerol-3-phosphate acyltransferase converts LPA into phosphatidic acid (1,2-diacyl-sn-glycerol 3-phosphate) by esterifying an acyl-group to the sn-2 position of the glycerol backbone. Next, magnesium-dependent phosphatidate phosphatase catalyzes the conversion of phosphatidic acid into diacylglycerol. Last, the enzyme diacylglycerol O-acyltransferase synthesizes triacylglycerol from diacylglycerol and a fatty acyl-CoA.

Reactions among these elements
1. Dihydroxyacetone phosphate + NADH => Glycerol 3-phosphate + NAD; catalysed by Glycerol-3-phosphate dehydrogenase [NAD(+)], cytoplasmic (Gpd1)
2. Tetradecanoyl-CoA  + Glycerol 3-phosphate => Coenzyme A + LysoPA(14:0/0:0); catalysed by Glycerol-3-phosphate acyltransferase (Gpam), glycerol-3-phosphate acyltransferase
3. LysoPA(14:0/0:0) + Docosadienoyl-CoA => Coenzyme A + PA(14:0/22:2(13Z,16Z)); catalysed by 1-Acyl-sn-glycerol-3-phosphate acyltransferase (Agpat2)
4. PA(14:0/22:2(13Z,16Z)) + Water => DG(14:0/22:2(13Z,16Z)/0:0) + Phosphate; catalysed by Phosphatidate phosphatase (Lpin1)
5. DG(14:0/22:2(13Z,16Z)/0:0) + Gondoyl-CoA => TG(14:0/22:2(13Z,16Z)/20:1(11Z)) + Coenzyme A; catalysed by Diacylglycerol O-acyltransferase

Proteins
Glycerol-3-phosphate dehydrogenase [NAD(+)], cytoplasmic (Gpd1, P13707)

Metabolites
Coenzyme A; DG(14:0/22:2(13Z,16Z)/0:0); Dihydroxyacetone phosphate; Docosadienoyl-CoA; Glycerol 3-phosphate; Gondoyl-CoA; Hydrogen Ion; LysoPA(14:0/0:0); NAD; NADH; PA(14:0/22:2(13Z,16Z)); Phosphate; Tetradecanoyl-CoA ; TG(14:0/22:2(13Z,16Z)/20:1(11Z)); Water

Pathway: De Novo Triacylglycerol Biosynthesis TG(14:0/22:2(13Z,16Z)/20:1(11Z)) (PW133763)